Sulfur cycle - Bacteroides nordii
KEGG pathway bno01320
Organism: Bacteroides nordii (Prokaryotes > Bacteria > Bacteroidota > Bacteroides)
Genes are placed on KEGG's reference pathway by orthology. The organism may not use every step.
Class: Pathway map

Reactions:
* Sulfate => Adenylyl sulfate. ATP + Sulfate <=> Diphosphate + Adenylyl sulfate (R00529, EC 2.7.7.4). Catalysed by sulfate adenylyltransferase subunit 1: cysN (K8P02_04850); sulfate adenylyltransferase subunit 2: cysD (K8P02_04845).
* Adenylyl sulfate => 3'-Phosphoadenylyl sulfate. ATP + Adenylyl sulfate <=> ADP + 3'-Phosphoadenylyl sulfate (R00509, EC 2.7.1.25). Catalysed by adenylylsulfate kinase: cysC (K8P02_04840).
* Hydrogen sulfide => L-Cysteine. O-Acetyl-L-serine + Hydrogen sulfide <=> L-Cysteine + Acetate (R00897, EC 2.5.1.47). Catalysed by cysteine synthase: cysK (K8P02_12970), cysK (K8P02_17945).

Modules complete in this genome:
* Cysteine biosynthesis, serine => cysteine (M00021)
